A KEGG organism pathway
Organism: Phycicoccus sp. HDW14 (Prokaryotes > Bacteria > Actinomycetota > Phycicoccus) (part 3 of 5)
The steps and any description are KEGG's general ones. This genome's genes are matched to them by orthology.

## Reaction sequence 55 (genes listed for only part of it)
2. Guanosine <=> Guanine. Guanosine + Orthophosphate <=> Guanine + alpha-D-Ribose 1-phosphate (R02147, EC 2.4.2.1). Catalysed by purine-nucleoside phosphorylase: G7075_10945; purine-nucleoside/S-methyl-5'-thioadenosine phosphorylase / adenosine deaminase: G7075_04950.
3. Guanine <=> Xanthine. Reaction R01676. No gene is listed for this step.
4. Xanthine <=> Urate. Reaction R02103 or R02107. No gene is listed for this step.

## Further reactions
Acetoacetyl-[acp] <=> (3R)-3-Hydroxybutanoyl-[acyl-carrier protein]. (3R)-3-Hydroxybutanoyl-[acyl-carrier protein] + NADP+ <=> Acetoacetyl-[acp] + NADPH + H+ (R04533, EC 1.1.1.100). Catalysed by 3-oxoacyl-[acyl-carrier protein] reductase: G7075_06010, G7075_06805, G7075_09495, G7075_13085, G7075_17210.
Butyryl-[acp] + Malonyl-[acyl-carrier protein] <=> 3-Oxohexanoyl-[acp]. Butyryl-[acp] + Malonyl-[acyl-carrier protein] <=> 3-Oxohexanoyl-[acp] + CO2 + Acyl-carrier protein (R04952, EC 2.3.1.179). Catalysed by 3-oxoacyl-[acyl-carrier-protein] synthase II: fabF.
3-Oxohexanoyl-[acp] <=> (3R)-3-Hydroxyhexanoyl-[acyl-carrier protein]. (3R)-3-Hydroxyhexanoyl-[acyl-carrier protein] + NADP+ <=> 3-Oxohexanoyl-[acp] + NADPH + H+ (R04953, EC 1.1.1.100). Catalysed by 3-oxoacyl-[acyl-carrier protein] reductase: G7075_06010, G7075_06805, G7075_09495, G7075_13085, G7075_17210.
Hexanoyl-[acp] + Malonyl-[acyl-carrier protein] <=> 3-Oxooctanoyl-[acp]. Hexanoyl-[acp] + Malonyl-[acyl-carrier protein] <=> 3-Oxooctanoyl-[acp] + CO2 + Acyl-carrier protein (R04957, EC 2.3.1.179). Catalysed by 3-oxoacyl-[acyl-carrier-protein] synthase II: fabF.
3-Oxooctanoyl-[acp] <=> (3R)-3-Hydroxyoctanoyl-[acyl-carrier protein]. (3R)-3-Hydroxyoctanoyl-[acyl-carrier protein] + NADP+ <=> 3-Oxooctanoyl-[acp] + NADPH + H+ (R04536, EC 1.1.1.100). Catalysed by 3-oxoacyl-[acyl-carrier protein] reductase: G7075_06010, G7075_06805, G7075_09495, G7075_13085, G7075_17210.
Octanoyl-[acp] + Malonyl-[acyl-carrier protein] <=> 3-Oxodecanoyl-[acp]. Octanoyl-[acp] + Malonyl-[acyl-carrier protein] <=> 3-Oxodecanoyl-[acp] + CO2 + Acyl-carrier protein (R04960, EC 2.3.1.179). Catalysed by 3-oxoacyl-[acyl-carrier-protein] synthase II: fabF.
3-Oxodecanoyl-[acp] <=> (3R)-3-Hydroxydecanoyl-[acyl-carrier protein]. (3R)-3-Hydroxydecanoyl-[acyl-carrier protein] + NADP+ <=> 3-Oxodecanoyl-[acp] + NADPH (R04534, EC 1.1.1.100). Catalysed by 3-oxoacyl-[acyl-carrier protein] reductase: G7075_06010, G7075_06805, G7075_09495, G7075_13085, G7075_17210.
Decanoyl-[acp] + Malonyl-[acyl-carrier protein] <=> 3-Oxododecanoyl-[acp]. Decanoyl-[acp] + Malonyl-[acyl-carrier protein] <=> 3-Oxododecanoyl-[acp] + CO2 + Acyl-carrier protein (R04963, EC 2.3.1.179). Catalysed by 3-oxoacyl-[acyl-carrier-protein] synthase II: fabF.
3-Oxododecanoyl-[acp] <=> (3R)-3-Hydroxydodecanoyl-[acyl-carrier protein]. (3R)-3-Hydroxydodecanoyl-[acyl-carrier protein] + NADP+ <=> 3-Oxododecanoyl-[acp] + NADPH + H+ (R04964, EC 1.1.1.100). Catalysed by 3-oxoacyl-[acyl-carrier protein] reductase: G7075_06010, G7075_06805, G7075_09495, G7075_13085, G7075_17210.
Dodecanoyl-[acyl-carrier protein] + Malonyl-[acyl-carrier protein] <=> 3-Oxotetradecanoyl-[acp]. Dodecanoyl-[acyl-carrier protein] + Malonyl-[acyl-carrier protein] <=> 3-Oxotetradecanoyl-[acp] + CO2 + Acyl-carrier protein (R04726, EC 2.3.1.179). Catalysed by 3-oxoacyl-[acyl-carrier-protein] synthase II: fabF.
3-Oxotetradecanoyl-[acp] <=> (3R)-3-Hydroxytetradecanoyl-[acyl-carrier protein]. (3R)-3-Hydroxytetradecanoyl-[acyl-carrier protein] + NADP+ <=> 3-Oxotetradecanoyl-[acp] + NADPH + H+ (R04566, EC 1.1.1.100). Catalysed by 3-oxoacyl-[acyl-carrier protein] reductase: G7075_06010, G7075_06805, G7075_09495, G7075_13085, G7075_17210.
Tetradecanoyl-[acp] + Malonyl-[acyl-carrier protein] <=> 3-Oxohexadecanoyl-[acp]. Tetradecanoyl-[acp] + Malonyl-[acyl-carrier protein] <=> 3-Oxohexadecanoyl-[acp] + CO2 + Acyl-carrier protein (R04968, EC 2.3.1.179). Catalysed by 3-oxoacyl-[acyl-carrier-protein] synthase II: fabF.
3-Oxohexadecanoyl-[acp] <=> (3R)-3-Hydroxypalmitoyl-[acyl-carrier protein]. (3R)-3-Hydroxypalmitoyl-[acyl-carrier protein] + NADP+ <=> 3-Oxohexadecanoyl-[acp] + NADPH + H+ (R04543, EC 1.1.1.100). Catalysed by 3-oxoacyl-[acyl-carrier protein] reductase: G7075_06010, G7075_06805, G7075_09495, G7075_13085, G7075_17210.
(25R)-3alpha,7alpha,12alpha-Trihydroxy-5beta-cholestan-26-oyl-CoA <=> (25S)-3alpha,7alpha,12alpha-Trihydroxy-5beta-cholestan-26-oyl-CoA (R08734, EC 5.1.99.4). Catalysed by alpha-methylacyl-CoA racemase: G7075_14625.
(25R)-3alpha,7alpha-Dihydroxy-5beta-cholestanoyl-CoA <=> (25S)-3alpha,7alpha-Dihydroxy-5beta-cholestanoyl-CoA (R08739, EC 5.1.99.4). Catalysed by alpha-methylacyl-CoA racemase: G7075_14625.
3-Hydroxypropionyl-CoA <=> Propenoyl-CoA. 3-Hydroxypropionyl-CoA <=> Propenoyl-CoA + H2O (R03045, EC 4.2.1.17). Catalysed by enoyl-CoA hydratase: G7075_02915.
Long-chain trans-2-enoyl-[acyl-carrier protein] => Long-chain acyl-[acyl-carrier protein]. Long-chain acyl-[acyl-carrier protein] + NAD+ <=> Long-chain trans-2-enoyl-[acyl-carrier protein] + NADH + H+ (R13261, EC 1.3.1.118). Catalysed by meromycolic acid enoyl-[acyl-carrier protein] reductase: fabI (G7075_06800).
Very-long-chain trans-2-enoyl-[acyl-carrier protein] => Very-long-chain acyl-[acyl-carrier protein]. Very-long-chain acyl-[acyl-carrier protein] + NAD+ <=> Very-long-chain trans-2-enoyl-[acyl-carrier protein] + NADH + H+ (R13265, EC 1.3.1.118). Catalysed by meromycolic acid enoyl-[acyl-carrier protein] reductase: fabI.
Ultra-long-chain mono-unsaturated trans-2-enoyl-[acyl-carrier protein] <=> Ultra-long-chain mono-unsaturated acyl-[acyl-carrier protein]. Ultra-long-chain mono-unsaturated acyl-[acyl-carrier protein] + NAD+ <=> Ultra-long-chain mono-unsaturated trans-2-enoyl-[acyl-carrier protein] + NADH + H+ (R13269, EC 1.3.1.118). Catalysed by meromycolic acid enoyl-[acyl-carrier protein] reductase: fabI.
Ultra-long-chain di-unsaturated trans-2-enoyl-[acyl-carrier protein] <=> Ultra-long-chain di-unsaturated acyl-[acyl-carrier protein]. Ultra-long-chain di-unsaturated acyl-[acyl-carrier protein] + NAD+ <=> Ultra-long-chain di-unsaturated trans-2-enoyl-[acyl-carrier protein] + NADH + H+ (R13273, EC 1.3.1.118). Catalysed by meromycolic acid enoyl-[acyl-carrier protein] reductase: fabI.
Catechol <=> 2-Hydroxymuconate semialdehyde. Catechol + Oxygen <=> 2-Hydroxymuconate semialdehyde (R00816, EC 1.13.11.2). Catalysed by catechol 2,3-dioxygenase: G7075_13240.
2-Hydroxymuconate semialdehyde <=> 2-Hydroxymuconate. 2-Hydroxymuconate semialdehyde + NAD+ + H2O <=> 2-Hydroxymuconate + NADH + H+ (R02762, EC 1.2.1.85). Catalysed by aminomuconate-semialdehyde/2-hydroxymuconate-6-semialdehyde dehydrogenase: G7075_13150.
2-Hydroxymuconate <=> gamma-Oxalocrotonate (R03966, EC 5.3.2.6). Catalysed by 4-oxalocrotonate tautomerase: G7075_13155.
4-Methylcatechol <=> 2-Hydroxy-5-methyl-cis,cis-muconic semialdehyde. 4-Methylcatechol + Oxygen <=> 2-Hydroxy-5-methyl-cis,cis-muconic semialdehyde (R05295, EC 1.13.11.2). Catalysed by catechol 2,3-dioxygenase: G7075_13240.
2-Hydroxy-5-methyl-cis,cis-muconic semialdehyde <=> 2-Hydroxy-5-methyl-cis,cis-muconate. 2-Hydroxy-5-methyl-cis,cis-muconic semialdehyde + NAD+ + H2O <=> 2-Hydroxy-5-methyl-cis,cis-muconate + NADH + H+ (R05353, EC 1.2.1.85). Catalysed by aminomuconate-semialdehyde/2-hydroxymuconate-6-semialdehyde dehydrogenase: G7075_13150.
2-Hydroxy-5-methyl-cis,cis-muconate <=> 2-Oxo-5-methyl-cis-muconate (R05389, EC 5.3.2.6). Catalysed by 4-oxalocrotonate tautomerase: G7075_13155.
OPC8-CoA <=> trans-2-Enoyl-OPC8-CoA. OPC8-CoA + FAD <=> trans-2-Enoyl-OPC8-CoA + FADH2 (R07888, EC 1.3.3.6). Catalysed by acyl-CoA oxidase: G7075_11675.
3-Oxo-OPC8-CoA <=> OPC6-CoA. OPC6-CoA + Acetyl-CoA <=> CoA + 3-Oxo-OPC8-CoA (R07891, EC 2.3.1.16). Catalysed by acetyl-CoA acyltransferase: G7075_05740.
OPC6-CoA <=> trans-2-Enoyl-OPC6-CoA. OPC6-CoA + FAD <=> trans-2-Enoyl-OPC6-CoA + FADH2 (R07892, EC 1.3.3.6). Catalysed by acyl-CoA oxidase: G7075_11675.
3-Oxo-OPC6-CoA <=> OPC4-CoA. OPC4-CoA + Acetyl-CoA <=> CoA + 3-Oxo-OPC6-CoA (R07895, EC 2.3.1.16). Catalysed by acetyl-CoA acyltransferase: G7075_05740.
OPC4-CoA <=> trans-2-Enoyl-OPC4-CoA. OPC4-CoA + FAD <=> trans-2-Enoyl-OPC4-CoA + FADH2 (R07896, EC 1.3.3.6). Catalysed by acyl-CoA oxidase: G7075_11675.
3-Oxo-OPC4-CoA <=> (+)-7-Isojasmonic acid CoA. (+)-7-Isojasmonic acid CoA + Acetyl-CoA <=> CoA + 3-Oxo-OPC4-CoA (R07899, EC 2.3.1.16). Catalysed by acetyl-CoA acyltransferase: G7075_05740.
(2S)-Ethylmalonyl-CoA <=> (2R)-Ethylmalonyl-CoA (R09979, EC 5.1.99.1). Catalysed by methylmalonyl-CoA/ethylmalonyl-CoA epimerase: mce.
(2R)-Ethylmalonyl-CoA <=> (2S)-Methylsuccinyl-CoA (R09292, EC 5.4.99.63). Catalysed by ethylmalonyl-CoA mutase: G7075_02710.
Oxaloacetate + Acetyl-CoA <=> Citrate. Citrate + CoA <=> Acetyl-CoA + H2O + Oxaloacetate (R00351, EC 2.3.3.1). Catalysed by citrate synthase: G7075_01730, G7075_12870, G7075_16185.
2-Oxoglutarate <=> L-Glutamate. L-Glutamate + NADP+ + H2O <=> 2-Oxoglutarate + Ammonia + NADPH + H+ (R00248, EC 1.4.1.13). Catalysed by glutamate synthase (NADPH) large chain: gltB (G7075_07385); glutamate synthase (NADPH) small chain: G7075_07380.
D-Erythrose 4-phosphate + Glycerone phosphate <=> Sedoheptulose 1,7-bisphosphate. Sedoheptulose 1,7-bisphosphate <=> Glycerone phosphate + D-Erythrose 4-phosphate (R01829, EC 4.1.2.13). Catalysed by fructose-bisphosphate aldolase, class II: G7075_15625, fbaA; fructose-bisphosphate aldolase, class I: G7075_05880.
7,8-Dihydroneopterin <=> 6-(Hydroxymethyl)-7,8-dihydropterin. 7,8-Dihydroneopterin <=> Glycolaldehyde + 6-(Hydroxymethyl)-7,8-dihydropterin (R03504, EC 4.1.2.25). Catalysed by dihydroneopterin aldolase / 2-amino-4-hydroxy-6-hydroxymethyldihydropteridine diphosphokinase: folK (G7075_19650).
6-(Hydroxymethyl)-7,8-dihydropterin <=> 6-Hydroxymethyl-7,8-dihydropterin diphosphate. ATP + 6-(Hydroxymethyl)-7,8-dihydropterin <=> AMP + 6-Hydroxymethyl-7,8-dihydropterin diphosphate (R03503, EC 2.7.6.3). Catalysed by dihydroneopterin aldolase / 2-amino-4-hydroxy-6-hydroxymethyldihydropteridine diphosphokinase: folK.
6-(Hydroxymethyl)-7,8-dihydropterin <=> Dihydropteroate. 6-(Hydroxymethyl)-7,8-dihydropterin + 4-Aminobenzoate <=> Dihydropteroate + H2O (R03066, EC 2.5.1.15). Catalysed by dihydropteroate synthase: folP (G7075_19645).
6-Hydroxymethyl-7,8-dihydropterin diphosphate <=> Dihydropteroate. 6-Hydroxymethyl-7,8-dihydropterin diphosphate + 4-Aminobenzoate <=> Diphosphate + Dihydropteroate (R03067, EC 2.5.1.15). Catalysed by dihydropteroate synthase: folP.
5'-Methylthioadenosine <=> S-Methyl-5-thio-D-ribose 1-phosphate. 5'-Methylthioadenosine + Orthophosphate <=> Adenine + S-Methyl-5-thio-D-ribose 1-phosphate (R01402, EC 2.4.2.28). Catalysed by purine-nucleoside/S-methyl-5'-thioadenosine phosphorylase / adenosine deaminase: G7075_04950.
S-Methyl-5-thio-D-ribose 1-phosphate <=> S-Methyl-5-thio-D-ribulose 1-phosphate (R04420, EC 5.3.1.23). Catalysed by methylthioribose-1-phosphate isomerase: mtnA (G7075_05015).
CTP + D-Ribitol 5-phosphate <=> CDP-ribitol. CTP + D-Ribitol 5-phosphate <=> Diphosphate + CDP-ribitol (R02921, EC 2.7.7.40). Catalysed by ribitol-5-phosphate 2-dehydrogenase (NADP+) / D-ribitol-5-phosphate cytidylyltransferase: G7075_10580.
5-Aminopentanoate <=> 5-Oxopentanoate. 5-Aminopentanoate + 2-Oxoglutarate <=> 5-Oxopentanoate + L-Glutamate (R02274, EC 2.6.1.48). Catalysed by 4-aminobutyrate aminotransferase / (S)-3-amino-2-methylpropionate transaminase / 5-aminovalerate transaminase: gabT.
5-Oxopentanoate <=> Glutarate. 5-Oxopentanoate + NAD+ + H2O <=> Glutarate + NADH + H+ (R02401, EC 1.2.1.20). Catalysed by succinate-semialdehyde dehydrogenase / glutarate-semialdehyde dehydrogenase: G7075_03810, G7075_11615.
(S)-2-Hydroxyglutarate <=> 2-Oxoglutarate. (S)-2-Hydroxyglutarate + Quinone <=> 2-Oxoglutarate + Hydroquinone (R12217, EC 1.1.5.13). Catalysed by (S)-2-hydroxyglutarate dehydrogenase: lhgO (G7075_01395).
Glutaryl-CoA <=> Crotonoyl-CoA. Glutaryl-CoA + Electron-transferring flavoprotein <=> Crotonoyl-CoA + Reduced electron-transferring flavoprotein + CO2 (R02488, EC 1.3.8.6). Catalysed by glutaryl-CoA dehydrogenase: G7075_15395.
L-2-Aminoadipate <=> 2-Oxoadipate. L-2-Aminoadipate + 2-Oxoglutarate <=> 2-Oxoadipate + L-Glutamate (R01939, EC 2.6.1.39). Catalysed by 2-aminoadipate transaminase: G7075_01580.
Hydroxypyruvate <=> D-Glycerate. D-Glycerate + NAD+ <=> Hydroxypyruvate + NADH + H+ (R01388, EC 1.1.1.26). Catalysed by glyoxylate reductase: G7075_18020.
D-Glycerate <=> 2-Phospho-D-glycerate. D-Glycerate + ATP <=> 2-Phospho-D-glycerate + ADP (R08572, EC 2.7.1.165). Catalysed by glycerate 2-kinase: G7075_05205, G7075_12805.
N6-(L-1,3-Dicarboxypropyl)-L-lysine <=> L-Lysine. N6-(L-1,3-Dicarboxypropyl)-L-lysine + NAD+ + H2O <=> L-Lysine + 2-Oxoglutarate + NADH + H+ (R00715, EC 1.5.1.7). Catalysed by saccharopine dehydrogenase (NAD+, L-lysine forming): G7075_01900.
Glycolate + Oxygen <=> Glyoxylate + Hydrogen peroxide (R00475, EC 1.1.3.15). Catalysed by glycolate dehydrogenase FAD-linked subunit: G7075_15355.
Glyoxylate + L-Glutamate <=> 2-Oxoglutarate + Glycine. Glycine + 2-Oxoglutarate <=> Glyoxylate + L-Glutamate (R00372, EC 2.6.1.-). Catalysed by 2-aminoadipate transaminase: G7075_01580.
Glyoxylate <=> Glycine. L-Alanine + Glyoxylate <=> Pyruvate + Glycine (R00369, EC 2.6.1.-). Catalysed by 2-aminoadipate transaminase: G7075_01580.
Glycine <=> Ammonia. Glycine + Tetrahydrofolate + NAD+ <=> 5,10-Methylenetetrahydrofolate + Ammonia + CO2 + NADH + H+ (R01221, EC 1.4.1.27). Catalysed by dihydrolipoyl dehydrogenase: lpdA.
Malonyl-[acp] methyl ester <=> 3-Ketoglutaryl-[acp] methyl ester. Malonyl-[acp] methyl ester + Malonyl-[acyl-carrier protein] <=> 3-Ketoglutaryl-[acp] methyl ester + CO2 + Acyl-carrier protein (R10115, EC 2.3.1.179). Catalysed by 3-oxoacyl-[acyl-carrier-protein] synthase II: fabF.
3-Ketoglutaryl-[acp] methyl ester <=> 3-Hydroxyglutaryl-[acp] methyl ester. 3-Ketoglutaryl-[acp] methyl ester + NADPH + H+ <=> 3-Hydroxyglutaryl-[acp] methyl ester + NADP+ (R10116, EC 1.1.1.100). Catalysed by 3-oxoacyl-[acyl-carrier protein] reductase: G7075_06010, G7075_06805, G7075_09495, G7075_13085, G7075_17210.
Glutaryl-[acp] methyl ester <=> 3-Ketopimeloyl-[acp] methyl ester. Glutaryl-[acp] methyl ester + Malonyl-[acyl-carrier protein] <=> 3-Ketopimeloyl-[acp] methyl ester + CO2 + Acyl-carrier protein (R10119, EC 2.3.1.179). Catalysed by 3-oxoacyl-[acyl-carrier-protein] synthase II: fabF.
3-Ketopimeloyl-[acp] methyl ester <=> 3-Hydroxypimeloyl-[acp] methyl ester. 3-Ketopimeloyl-[acp] methyl ester + NADPH + H+ <=> 3-Hydroxypimeloyl-[acp] methyl ester + NADP+ (R10120, EC 1.1.1.100). Catalysed by 3-oxoacyl-[acyl-carrier protein] reductase: G7075_06010, G7075_06805, G7075_09495, G7075_13085, G7075_17210.
GTP <=> 2,5-Diamino-6-(5-phospho-D-ribosylamino)pyrimidin-4(3H)-one. GTP + 4 H2O <=> Formate + 2,5-Diamino-6-(5-phospho-D-ribosylamino)pyrimidin-4(3H)-one + 2 Orthophosphate (R00425, EC 3.5.4.25). Catalysed by GTP cyclohydrolase II: G7075_14860.
Riboflavin <=> FMN. ATP + Riboflavin <=> ADP + FMN (R00549, EC 2.7.1.26). Catalysed by riboflavin kinase / FMN adenylyltransferase: G7075_03945.
FMN <=> FAD. ATP + FMN <=> Diphosphate + FAD (R00161, EC 2.7.7.2). Catalysed by riboflavin kinase / FMN adenylyltransferase: G7075_03945.
4-Amino-5-hydroxymethyl-2-methylpyrimidine diphosphate + 2-(2-Carboxy-4-methylthiazol-5-yl)ethyl phosphate <=> Thiamin monophosphate. 4-Amino-5-hydroxymethyl-2-methylpyrimidine diphosphate + 2-(2-Carboxy-4-methylthiazol-5-yl)ethyl phosphate <=> Thiamin monophosphate + Diphosphate + CO2 (R10712, EC 2.5.1.3). Catalysed by thiamine-phosphate pyrophosphorylase: G7075_04810.
Thiamin monophosphate <=> Thiamin diphosphate. ATP + Thiamin monophosphate <=> ADP + Thiamin diphosphate (R00617, EC 2.7.4.16). Catalysed by thiamine-monophosphate kinase: thiL (G7075_03410).
2-Methoxy-6-all-trans-polyprenyl-1,4-benzoquinol <=> 5-Methoxy-2-methyl-3-(all-trans-polyprenyl)benzene-1,4-diol. S-Adenosyl-L-methionine + 2-Methoxy-6-all-trans-polyprenyl-1,4-benzoquinol <=> S-Adenosyl-L-homocysteine + 5-Methoxy-2-methyl-3-(all-trans-polyprenyl)benzene-1,4-diol (R09737, EC 2.1.1.201). Catalysed by demethylmenaquinone methyltransferase / 2-methoxy-6-polyprenyl-1,4-benzoquinol methylase: G7075_00245.
UDP-glucose <=> UDP-glucuronate. UDP-glucose + H2O + 2 NAD+ <=> UDP-glucuronate + 2 NADH + 2 H+ (R00286, EC 1.1.1.22). Catalysed by UDPglucose 6-dehydrogenase: G7075_10660.
D-Xylulose <=> D-Xylulose 5-phosphate. ATP + D-Xylulose <=> ADP + D-Xylulose 5-phosphate (R01639, EC 2.7.1.17). Catalysed by xylulokinase: G7075_18435.
Cob(II)yrinate a,c diamide <=> Adenosyl cobyrinate a,c diamide. 2 ATP + 2 Cob(II)yrinate a,c diamide + [Reduced NADPH---hemoprotein reductase] <=> 2 Triphosphate + 2 Adenosyl cobyrinate a,c diamide + [Oxidized NADPH---hemoprotein reductase] (R12184, EC 2.5.1.17). Catalysed by cob(I)alamin adenosyltransferase: G7075_02700.
trans-Cinnamate <=> cis-3-(3-Carboxyethenyl)-3,5-cyclohexadiene-1,2-diol. trans-Cinnamate + Oxygen + NADH + H+ <=> cis-3-(3-Carboxyethenyl)-3,5-cyclohexadiene-1,2-diol + NAD+ (R06783, EC 1.14.12.19). Catalysed by 3-phenylpropionate/trans-cinnamate dioxygenase ferredoxin reductase component: G7075_14380, G7075_19005; 3-phenylpropionate/trans-cinnamate dioxygenase ferredoxin component: G7075_06925.
5-Carboxy-2-pentenoyl-CoA <=> (3S)-3-Hydroxyadipyl-CoA. 5-Carboxy-2-pentenoyl-CoA + H2O <=> (3S)-3-Hydroxyadipyl-CoA (R06942, EC 4.2.1.17). Catalysed by enoyl-CoA hydratase: G7075_02915.
(3S)-3-Hydroxyadipyl-CoA <=> 3-Oxoadipyl-CoA. (3S)-3-Hydroxyadipyl-CoA + NAD+ <=> 3-Oxoadipyl-CoA + NADH + H+ (R06941, EC 1.1.1.157). Catalysed by 3-hydroxybutyryl-CoA dehydrogenase: G7075_02730.
3-Oxoadipyl-CoA <=> Succinyl-CoA. Succinyl-CoA + Acetyl-CoA <=> CoA + 3-Oxoadipyl-CoA (R00829, EC 2.3.1.16). Catalysed by acetyl-CoA acyltransferase: G7075_05740.
3-Hydroxy-L-kynurenine <=> 3-Hydroxyanthranilate. 3-Hydroxy-L-kynurenine + H2O <=> 3-Hydroxyanthranilate + L-Alanine (R02668, EC 3.7.1.3). Catalysed by kynureninase: kynU (G7075_06055).
D-Glyceraldehyde 3-phosphate + Pyruvate <=> 1-Deoxy-D-xylulose 5-phosphate. Pyruvate + D-Glyceraldehyde 3-phosphate <=> 1-Deoxy-D-xylulose 5-phosphate + CO2 (R05636, EC 2.2.1.7). Catalysed by 1-deoxy-D-xylulose-5-phosphate synthase: dxs (G7075_05695).
1-Deoxy-D-xylulose 5-phosphate <=> 2-C-Methyl-D-erythritol 4-phosphate. 2-C-Methyl-D-erythritol 4-phosphate + NADP+ <=> 1-Deoxy-D-xylulose 5-phosphate + NADPH + H+ (R05688, EC 1.1.1.267). Catalysed by 1-deoxy-D-xylulose-5-phosphate reductoisomerase: G7075_03820.
2-C-Methyl-D-erythritol 2,4-cyclodiphosphate <=> 1-Hydroxy-2-methyl-2-butenyl 4-diphosphate. 2-C-Methyl-D-erythritol 2,4-cyclodiphosphate + 2 Reduced ferredoxin <=> 1-Hydroxy-2-methyl-2-butenyl 4-diphosphate + H2O + 2 Oxidized ferredoxin (R08689, EC 1.17.7.1). Catalysed by (E)-4-hydroxy-3-methylbut-2-enyl-diphosphate synthase: ispG (G7075_03830).
2-C-Methyl-D-erythritol 2,4-cyclodiphosphate <=> 1-Hydroxy-2-methyl-2-butenyl 4-diphosphate. 1-Hydroxy-2-methyl-2-butenyl 4-diphosphate + H2O + Oxidized flavodoxin <=> 2-C-Methyl-D-erythritol 2,4-cyclodiphosphate + Reduced flavodoxin (R10859, EC 1.17.7.3). Catalysed by (E)-4-hydroxy-3-methylbut-2-enyl-diphosphate synthase: ispG.
Pyruvate <=> L-Alanine. L-Alanine + 2-Oxoglutarate <=> Pyruvate + L-Glutamate (R00258, EC 2.6.1.2). Catalysed by alanine-synthesizing transaminase: G7075_14755.
(6Z,9Z,12Z,15Z,18Z,21Z)-Tetracosahexaenoyl-CoA => (2E,6Z,9Z,12Z,15Z,18Z,21Z)-Tetracosaheptaenoyl-CoA. (6Z,9Z,12Z,15Z,18Z,21Z)-Tetracosahexaenoyl-CoA + Oxygen <=> (2E,6Z,9Z,12Z,15Z,18Z,21Z)-Tetracosaheptaenoyl-CoA + Hydrogen peroxide (R07934, EC 1.3.3.6). Catalysed by acyl-CoA oxidase: G7075_11675.
(6Z,9Z,12Z,15Z,18Z)-Tetracosapentaenoyl-CoA => (2E,6Z,9Z,12Z,15Z,18Z)-Tetracosahexaenoyl-CoA. (6Z,9Z,12Z,15Z,18Z)-Tetracosapentaenoyl-CoA + Oxygen <=> (2E,6Z,9Z,12Z,15Z,18Z)-Tetracosahexaenoyl-CoA + Hydrogen peroxide (R07950, EC 1.3.3.6). Catalysed by acyl-CoA oxidase: G7075_11675.
Anthraniloyl-CoA <=> 2-Methylquinolin-4-ol. Anthraniloyl-CoA + 2 Malonyl-CoA <=> 2-Methylquinolin-4-ol + 3 CO2 + 3 CoA (R12049, EC 2.3.1.-). Catalysed by acyl carrier protein: G7075_08195.
Indoleglycerol phosphate <=> Indole. Indoleglycerol phosphate <=> Indole + D-Glyceraldehyde 3-phosphate (R02340, EC 4.2.1.20). Catalysed by tryptophan synthase beta chain: trpB (G7075_07405).
D-4'-Phosphopantothenate <=> (R)-4'-Phosphopantothenoyl-L-cysteine. CTP + D-4'-Phosphopantothenate + L-Cysteine <=> CMP + Diphosphate + (R)-4'-Phosphopantothenoyl-L-cysteine (R04231, EC 6.3.2.5). Catalysed by phosphopantothenoylcysteine decarboxylase / phosphopantothenate---cysteine ligase: coaBC (G7075_07555).
(R)-4'-Phosphopantothenoyl-L-cysteine <=> Pantetheine 4'-phosphate. (R)-4'-Phosphopantothenoyl-L-cysteine <=> Pantetheine 4'-phosphate + CO2 (R03269, EC 4.1.1.36). Catalysed by phosphopantothenoylcysteine decarboxylase / phosphopantothenate---cysteine ligase: coaBC.
Pantetheine 4'-phosphate <=> Dephospho-CoA. ATP + Pantetheine 4'-phosphate <=> Diphosphate + Dephospho-CoA (R03035, EC 2.7.7.3). Catalysed by pantetheine-phosphate adenylyltransferase: coaD (G7075_03440).
Nitrite <=> Nitric oxide. Nitric oxide + H2O + Ferricytochrome c <=> Nitrite + Ferrocytochrome c + H+ (R00783, EC 1.7.2.1). Catalysed by nitrite reductase (NO-forming): G7075_12770.
Nitrite <=> Nitric oxide. Nitric oxide + H2O + Oxidized azurin <=> Nitrite + Reduced azurin + H+ (R00785, EC 1.7.2.1). Catalysed by nitrite reductase (NO-forming): G7075_12770.
Acetate <=> Acetyl-CoA. ATP + Acetate + CoA <=> AMP + Diphosphate + Acetyl-CoA (R00235, EC 6.2.1.1). Catalysed by acetyl-CoA synthetase: acs (G7075_19320).
2-Aminomuconate semialdehyde <=> 2-Aminomuconate. 2-Aminomuconate semialdehyde + NAD+ + H2O <=> 2-Aminomuconate + H+ + NADH (R03889, EC 1.2.1.32). Catalysed by aminomuconate-semialdehyde/2-hydroxymuconate-6-semialdehyde dehydrogenase: G7075_13150.
5,10-Methylenetetrahydrofolate <=> 5-Methyltetrahydrofolate. 5-Methyltetrahydrofolate + NAD+ <=> 5,10-Methylenetetrahydrofolate + NADH + H+ (R07168, EC 1.5.1.54). Catalysed by methylenetetrahydrofolate reductase (NADH): G7075_05420.
Pyridoxine phosphate <=> Pyridoxal phosphate. Pyridoxine phosphate + Oxygen <=> Hydrogen peroxide + Pyridoxal phosphate (R00278, EC 1.4.3.5). Catalysed by pyridoxamine 5'-phosphate oxidase: pdxH (G7075_12855).
L-Tryptophan <=> Tryptamine. L-Tryptophan <=> Tryptamine + CO2 (R00685, EC 4.1.1.105, 4.1.1.28). Catalysed by aromatic-L-amino-acid/L-tryptophan decarboxylase: G7075_07170, G7075_09080.
(2S)-2-Phospholactate <=> (2S)-Lactyl-2-diphospho-5'-guanosine. (2S)-2-Phospholactate + GTP <=> (2S)-Lactyl-2-diphospho-5'-guanosine + Diphosphate (R09397, EC 2.7.7.68). Catalysed by 2-phospho-L-lactate/phosphoenolpyruvate guanylyltransferase: cofC (G7075_03370).
L-Tyrosine <=> Tyramine. L-Tyrosine <=> Tyramine + CO2 (R00736, EC 4.1.1.28). Catalysed by aromatic-L-amino-acid/L-tryptophan decarboxylase: G7075_07170, G7075_09080.
Ammonia <=> L-Glutamine. ATP + L-Glutamate + Ammonia <=> ADP + Orthophosphate + L-Glutamine (R00253, EC 6.3.1.2). Catalysed by glutamine synthetase: G7075_03200, glnA (G7075_05065), glnA (G7075_08000).
Very-long-chain acyl-CoA <=> Very-long-chain alpha-carboxyacyl-CoA. ATP + Very-long-chain acyl-CoA + HCO3- <=> ADP + Orthophosphate + Very-long-chain alpha-carboxyacyl-CoA (R13256, EC 6.4.1.-). Catalysed by acetyl-CoA/propionyl-CoA/long-chain acyl-CoA carboxylase, biotin carboxylase, biotin carboxyl carrier protein: G7075_10895; propionyl-CoA/long-chain acyl-CoA carboxylase carboxyl transferase subunit: G7075_10735; acyl-CoA carboxylase epsilon subunit: G7075_10740.
Chorismate <=> Anthranilate. Chorismate + Ammonia <=> Anthranilate + Pyruvate + H2O (R00985, EC 4.1.3.27). Catalysed by anthranilate synthase component I: G7075_07425.
Chorismate <=> Anthranilate. Chorismate + L-Glutamine <=> Anthranilate + Pyruvate + L-Glutamate (R00986, EC 4.1.3.27). Catalysed by anthranilate synthase component I: G7075_07425.
Anthranilate <=> N-(5-Phospho-D-ribosyl)anthranilate. N-(5-Phospho-D-ribosyl)anthranilate + Diphosphate <=> Anthranilate + 5-Phospho-alpha-D-ribose 1-diphosphate (R01073, EC 2.4.2.18). Catalysed by anthranilate phosphoribosyltransferase: trpD (G7075_05290).
N-(5-Phospho-D-ribosyl)anthranilate <=> 1-(2-Carboxyphenylamino)-1-deoxy-D-ribulose 5-phosphate (R03509, EC 5.3.1.24). Catalysed by phosphoribosyl isomerase A: priA.
1-(2-Carboxyphenylamino)-1-deoxy-D-ribulose 5-phosphate <=> Indoleglycerol phosphate. 1-(2-Carboxyphenylamino)-1-deoxy-D-ribulose 5-phosphate <=> Indoleglycerol phosphate + CO2 + H2O (R03508, EC 4.1.1.48). Catalysed by indole-3-glycerol phosphate synthase: trpC (G7075_07410).
Indoleglycerol phosphate <=> L-Tryptophan. L-Serine + Indoleglycerol phosphate <=> L-Tryptophan + D-Glyceraldehyde 3-phosphate + H2O (R02722, EC 4.2.1.20). Catalysed by tryptophan synthase beta chain: trpB.
(2R)-3-Sulfolactate <=> 3-Sulfopyruvate. (2R)-3-Sulfolactate + NAD+ <=> 3-Sulfopyruvate + NADH + H+ (R07136, EC 1.1.1.37). Catalysed by malate dehydrogenase: G7075_11200.
N-Acetylornithine <=> L-Ornithine. N-Acetylornithine + H2O <=> Acetate + L-Ornithine (R00669, EC 3.5.1.16). Catalysed by acetylornithine deacetylase: G7075_18350.
Sedoheptulose 7-phosphate <=> D-glycero-beta-D-manno-Heptose 7-phosphate (R05645, EC 5.3.1.28). Catalysed by D-sedoheptulose 7-phosphate isomerase: G7075_07285.
D-glycero-beta-D-manno-Heptose 1,7-bisphosphate <=> D-glycero-beta-D-manno-Heptose 1-phosphate. D-glycero-beta-D-manno-Heptose 1,7-bisphosphate + H2O <=> D-glycero-beta-D-manno-Heptose 1-phosphate + Orthophosphate (R05647, EC 3.1.3.82). Catalysed by D-glycero-D-manno-heptose 1,7-bisphosphate phosphatase: G7075_07280.
3-(4-Hydroxyphenyl)pyruvate <=> Homogentisate. 3-(4-Hydroxyphenyl)pyruvate + Oxygen <=> Homogentisate + CO2 (R02521, EC 1.13.11.27). Catalysed by 4-hydroxyphenylpyruvate dioxygenase: hppD (G7075_09895).
Propanoyl-CoA <=> Propenoyl-CoA. Propanoyl-CoA + Oxygen <=> Propenoyl-CoA + Hydrogen peroxide (R12356, EC 1.3.3.6). Catalysed by acyl-CoA oxidase: G7075_11675.
3-Oxopropanoate <=> Acetyl-CoA. 3-Oxopropanoate + CoA + NAD+ <=> Acetyl-CoA + CO2 + NADH + H+ (R00705, EC 1.2.1.18, 1.2.1.27). Catalysed by malonate-semialdehyde dehydrogenase (acetylating) / methylmalonate-semialdehyde dehydrogenase: G7075_17100.
3-Oxopropanoate <=> Acetyl-CoA. 3-Oxopropanoate + CoA + NADP+ <=> Acetyl-CoA + CO2 + NADPH + H+ (R00706, EC 1.2.1.18). Catalysed by malonate-semialdehyde dehydrogenase (acetylating) / methylmalonate-semialdehyde dehydrogenase: G7075_17100.
O-Phospho-L-homoserine <=> L-Threonine. O-Phospho-L-homoserine + H2O <=> L-Threonine + Orthophosphate (R01466, EC 4.2.3.1). Catalysed by threonine synthase: G7075_02575.
Pantothenate <=> D-4'-Phosphopantothenate. ATP + Pantothenate <=> ADP + D-4'-Phosphopantothenate (R03018, EC 2.7.1.33). Catalysed by type I pantothenate kinase: G7075_11855.
Nitrate <=> Nitrite. Nitrite + Acceptor + H2O <=> Nitrate + Reduced acceptor (R00798, EC 1.7.99.-). Catalysed by nitrate reductase / nitrite oxidoreductase, beta subunit: narH (G7075_12730); nitrate reductase gamma subunit: narI (G7075_12720).
Trimethylamine <=> 2-(Methylthio)ethanesulfonate. Trimethylamine + Coenzyme M <=> 2-(Methylthio)ethanesulfonate + Dimethylamine (R09124, EC 2.1.1.250). Catalysed by trimethylamine---corrinoid protein Co-methyltransferase: G7075_02110.
Acetoacetate <=> (R)-3-Hydroxybutanoate. (R)-3-Hydroxybutanoate + NAD+ <=> Acetoacetate + NADH + H+ (R01361, EC 1.1.1.30). Catalysed by 3-hydroxybutyrate dehydrogenase: G7075_17835.
L-Serine <=> Pyruvate. L-Serine <=> Pyruvate + Ammonia (R00220, EC 4.3.1.17). Catalysed by L-serine dehydratase: G7075_02055.
8-Amino-7-(carboxyamino)nonanoate <=> Dethiobiotin. 8-Amino-7-(carboxyamino)nonanoate + ATP <=> Dethiobiotin + ADP + Orthophosphate (R12934, EC 6.3.3.3). Catalysed by dethiobiotin synthetase: bioD.
D-Glucose 1-phosphate <=> CDP-glucose. CTP + D-Glucose 1-phosphate <=> Diphosphate + CDP-glucose (R00956, EC 2.7.7.33). Catalysed by glucose-1-phosphate cytidylyltransferase: G7075_12160.
L-Glutamate + L-Cysteine <=> gamma-L-Glutamyl-L-cysteine. ATP + L-Glutamate + L-Cysteine <=> ADP + Orthophosphate + gamma-L-Glutamyl-L-cysteine (R00894, EC 6.3.2.2). Catalysed by glutamate---cysteine ligase / carboxylate-amine ligase: G7075_17365.
L-Histidine <=> Hercynine. L-Histidine + 3 S-Adenosyl-L-methionine + H+ <=> Hercynine + 3 S-Adenosyl-L-homocysteine (R01169, EC 2.1.1.44). Catalysed by L-histidine Nalpha-methyltransferase: egtD (G7075_16285).
GDP-mannose <=> GDP-4-dehydro-6-deoxy-D-mannose. GDP-mannose <=> GDP-4-dehydro-6-deoxy-D-mannose + H2O (R00888, EC 4.2.1.47). Catalysed by GDPmannose 4,6-dehydratase: G7075_09765.
5-Hydroxy-L-tryptophan <=> Serotonin. 5-Hydroxy-L-tryptophan <=> Serotonin + CO2 (R02701, EC 4.1.1.28). Catalysed by aromatic-L-amino-acid/L-tryptophan decarboxylase: G7075_07170, G7075_09080.
3,4-Dihydroxy-L-phenylalanine <=> Dopamine. 3,4-Dihydroxy-L-phenylalanine <=> Dopamine + CO2 (R02080, EC 4.1.1.28). Catalysed by aromatic-L-amino-acid/L-tryptophan decarboxylase: G7075_07170, G7075_09080.
L-Glutamyl 5-phosphate <=> L-Glutamate 5-semialdehyde. L-Glutamate 5-semialdehyde + Orthophosphate + NADP+ <=> L-Glutamyl 5-phosphate + NADPH + H+ (R03313, EC 1.2.1.41). Catalysed by glutamate-5-semialdehyde dehydrogenase: G7075_04045.
Sulfate <=> Adenylyl sulfate. ATP + Sulfate <=> Diphosphate + Adenylyl sulfate (R00529, EC 2.7.7.4). Catalysed by sulfate adenylyltransferase subunit 1: G7075_11115; sulfate adenylyltransferase subunit 2: cysD (G7075_11120); sulfate adenylyltransferase: cysC (G7075_11125).
3'-Phosphoadenylyl sulfate <=> Sulfite. Thioredoxin + 3'-Phosphoadenylyl sulfate <=> Thioredoxin disulfide + Sulfite + Adenosine 3',5'-bisphosphate (R02021, EC 1.8.4.8). Catalysed by phosphoadenosine phosphosulfate reductase: G7075_05670.
(R)-2-Methylmalate <=> 2-Methylmaleate. (R)-2-Methylmalate <=> 2-Methylmaleate + H2O (R03896, EC 4.2.1.35). Catalysed by 3-isopropylmalate/(R)-2-methylmalate dehydratase small subunit: leuD.
2-Methylmaleate <=> D-erythro-3-Methylmalate. 2-Methylmaleate + H2O <=> D-erythro-3-Methylmalate (R03898, EC 4.2.1.35). Catalysed by 3-isopropylmalate/(R)-2-methylmalate dehydratase small subunit: leuD.
D-erythro-3-Methylmalate <=> 2-Oxobutanoate. 2-Oxobutanoate + CO2 + NADH + H+ <=> D-erythro-3-Methylmalate + NAD+ (R00994, EC 1.1.1.85). Catalysed by 3-isopropylmalate dehydrogenase: G7075_03170.
Dihydrolipoylprotein <=> Lipoylprotein. Dihydrolipoylprotein + NAD+ <=> Lipoylprotein + NADH + H+ (R03815, EC 1.8.1.4). Catalysed by dihydrolipoyl dehydrogenase: lpdA.
2-Oxo-2,3-dihydrofuran-5-acetate <=> 3-Oxoadipate. 2-Oxo-2,3-dihydrofuran-5-acetate + H2O <=> 3-Oxoadipate (R02991, EC 3.1.1.24). Catalysed by 3-oxoadipate enol-lactonase: G7075_17295.
1-Acyl-sn-glycerol 3-phosphate <=> Phosphatidate. Phosphatidate + CoA <=> 1-Acyl-sn-glycerol 3-phosphate + Acyl-CoA (R02241, EC 2.3.1.51). Catalysed by 1-acyl-sn-glycerol-3-phosphate acyltransferase: G7075_05360.
1,2-Diacyl-sn-glycerol <=> Triacylglycerol. Triacylglycerol + CoA <=> 1,2-Diacyl-sn-glycerol + Acyl-CoA (R02251, EC 2.3.1.20). Catalysed by wax synthase / diacylglycerol O-acyltransferase: G7075_17650.
L-Ornithine <=> L-Glutamate 5-semialdehyde. L-Ornithine + 2-Oxoglutarate <=> L-Glutamate 5-semialdehyde + L-Glutamate (R00667, EC 2.6.1.13). Catalysed by ornithine--oxo-acid transaminase: rocD (G7075_04775).
4-Amino-5-hydroxymethyl-2-methylpyrimidine diphosphate + 4-Methyl-5-(2-phosphooxyethyl)thiazole <=> Thiamin monophosphate. 4-Amino-5-hydroxymethyl-2-methylpyrimidine diphosphate + 4-Methyl-5-(2-phosphooxyethyl)thiazole <=> Diphosphate + Thiamin monophosphate (R03223, EC 2.5.1.3). Catalysed by thiamine-phosphate pyrophosphorylase: G7075_04810.
dTDP-4-oxo-6-deoxy-D-glucose <=> dTDP-4-amino-4,6-dideoxy-D-galactose. dTDP-4-amino-4,6-dideoxy-D-galactose + 2-Oxoglutarate <=> dTDP-4-oxo-6-deoxy-D-glucose + L-Glutamate (R04438, EC 2.6.1.59). Catalysed by dTDP-4-amino-4,6-dideoxygalactose transaminase: rffA (G7075_10325).
Phenylpyruvate <=> L-Phenylalanine. L-Phenylalanine + 2-Oxoglutarate <=> Phenylpyruvate + L-Glutamate (R00694, EC 2.6.1.9). Catalysed by histidinol-phosphate aminotransferase: G7075_07970, hisC.
Toluene <=> Benzyl alcohol. Benzyl alcohol + 2 Oxidized ferredoxin + H2O <=> Toluene + Oxygen + 2 Reduced ferredoxin + 2 H+ (R02550, EC 1.14.13.-). Catalysed by toluene monooxygenase system protein A: G7075_19695; toluene monooxygenase system protein B: G7075_19690; toluene monooxygenase system ferredoxin subunit: G7075_19685; toluene monooxygenase system protein D: G7075_19680; toluene monooxygenase system protein E: G7075_19675; toluene monooxygenase electron transfer component: G7075_19670.
Choline phosphate <=> CDP-choline. CTP + Choline phosphate <=> Diphosphate + CDP-choline (R01890, EC 2.7.7.15). Catalysed by choline-phosphate cytidylyltransferase: G7075_10500.
Sphingosine 1-phosphate <=> Ethanolamine phosphate. Sphingosine 1-phosphate <=> Ethanolamine phosphate + Hexadecenal (R06516, EC 4.1.2.27). Catalysed by sphinganine-1-phosphate aldolase: G7075_14725.

This pathway is Metabolic pathways - Phycicoccus sp. HDW14.
KEGG pathway phw01100
